AGORA2 Enterococcus faecium EnGen0308: Aminosugar metabolism
Organism: Enterococcus faecium EnGen0308
15 reactions and 18 genes.

1. N-Acetylglucosamine Kinase (ACGAMK), EC 2.7.1.59
   N-acetyl-D-glucosamine + ATP -> N-acetyl-D-glucosamine 6-phosphate(2-) + ADP + H+  (cytosol)
   Rhea 17420; KEGG R01201; MetaNetX MNXR95249

2. Phosphoacetylglucosamine Mutase (ACGAMPM), EC 5.4.2.3
   N-acetyl-D-glucosamine 6-phosphate(2-) <-> N-Acetyl-D-glucosamine 1-phosphate  (cytosol)
   Genes: UK5_RS14090 or deoB
   MetaNetX MNXR95250

3. UDP-N-Acetylglucosamine Diphosphorylase (UAGDP), EC 2.7.7.23
   N-Acetyl-D-glucosamine 1-phosphate + H+ + UTP -> Diphosphate + UDP-N-acetyl-alpha-D-glucosamine(2-)  (cytosol)
   Genes: 1158642.3.2455_5_4.peg
   MetaNetX MNXR105033

4. UDP-N-acetylglucosamine 2-epimerase (UAG2E), EC 5.1.3.14
   UDP-N-acetyl-alpha-D-glucosamine(2-) <-> UDP-N-acetyl-D-mannosamine  (cytosol)
   MetaNetX MNXR55976

5. beta-1,4-N-acetylmannosaminyltransferase (UACMAMAT), EC 2.4.1.187
   UDP-N-acetyl-D-mannosamine + Undecaprenyl diphospho N-acetyl-glucosamine <-> N-Acetyl-beta-D-mannosaminyl-1,4-N-acetyl-D- glucosaminyldiphosphoundecaprenol + H+ + UDP  (cytosol)
   MetaNetX MNXR71097

6. UDP-N-Acetylglucosamine 4-Epimerase (UAG4E), EC 5.1.3.7
   UDP-N-acetyl-alpha-D-glucosamine(2-) <-> UDP-N-acetyl-D-galactosamine(2-)  (cytosol)
   Genes: UK5_RS04025 or UK5_RS09535 or WP_002299699.1
   MetaNetX MNXR55978

7. UDP-N-acetylglucosamine 1-carboxyvinyltransferase (EC 2.5.1.7) (UAGCVT_r)
   Phosphoenolpyruvate + UDP-N-acetyl-alpha-D-glucosamine(2-) <-> phosphate + UDP-N-acetyl-3-O-(1-carboxyvinyl)-D-glucosamine  (cytosol)
   Genes: UK5_RS03355 or WP_002299679.1 or UK5_RS10790 or WP_002289003.1
   MetaNetX MNXR55980

8. N-Acetylglucosamine-6-Phosphate Deacetylase (AGDC), EC 3.5.1.25
   N-acetyl-D-glucosamine 6-phosphate(2-) + H2O -> Acetate + D-Glucosamine 6-phosphate  (cytosol)
   Genes: WP_002318397.1 or UK5_RS07060
   Rhea 22939; KEGG R02059; MetaNetX MNXR95528

9. Glucosamine-6-Phosphate Deaminase (G6PDA), EC 3.5.99.6
   D-Glucosamine 6-phosphate + H2O -> D-Fructose 6-phosphate + Ammonium  (cytosol)
   Genes: nagB or UK5_RS05400
   Rhea 12175; KEGG R00765; MetaNetX MNXR99905

10. Glutamine-Fructose-6-Phosphate Transaminase (GF6PTA), EC 2.6.1.16
   D-Fructose 6-phosphate + L-glutamine -> D-Glucosamine 6-phosphate + L-glutamate  (cytosol)
   Genes: 1158642.3.1244.peg
   MetaNetX MNXR100107

11. N-acetylmannosamine 6-phosphate epimerase (AMANAPEr), EC 5.1.3.9
   N-acetyl-D-mannosamine 6-phosphate(2-) <-> N-acetyl-D-glucosamine 6-phosphate(2-)  (cytosol)
   Genes: UK5_RS08405
   MetaNetX MNXR81674

12. N-acetylneuraminate synthase (ACNAMS), EC 2.5.1.56, 4.1.3.19
   N-acetyl-D-mannosamine + H2O + Phosphoenolpyruvate -> N-acetylneuraminate + phosphate  (cytosol)
   Genes: metK
   MetaNetX MNXR26433

13. N-Acetyl-D-Mannosamine Kinase (AMANK), EC 2.7.1.60
   N-acetyl-D-mannosamine + ATP -> N-acetyl-D-mannosamine 6-phosphate(2-) + ADP + H+  (cytosol)
   Genes: UK5_RS10770
   Rhea 25256; KEGG R02705; MetaNetX MNXR95805

14. N-Acetylneuraminate 9-Phosphate Pyruvate-Lyase (Pyruvate-Phosphorylating) (ACNAM9PL), EC 2.5.1.57
   N-acetyl-D-mannosamine 6-phosphate(2-) + H2O + Phosphoenolpyruvate -> N-Acetylneuraminate 9-phosphate + phosphate  (cytosol)
   Genes: metK
   MetaNetX MNXR95288

15. UDPglucosamine 4-epimerase (G4E)
   UDP-glucosamine <-> UDP-galactosamine  (cytosol)
   Genes: WP_002299699.1 or UK5_RS09535 or UK5_RS04025